# Cardiolipin Biosynthesis CL(20:2(11Z,14Z)/16:1(9Z)/18:4(6Z,9Z,12Z,15Z)/16:0) (SMP0298933)

Organism: Mus musculus
Category: Metabolite Pathway / Metabolic

## Description
Cardiolipin (CL) is an important component of the inner mitochondrial membrane where it constitutes about 20% of the total lipid composition. It is essential for the optimal function of numerous enzymes that are involved in mitochondrial energy metabolism (Wikipedia). Cardiolipin biosynthesis occurs mainly in the mitochondria, but there also exists an alternative synthesis route for CDP-diacylglycerol that takes place in the endoplasmic reticulum. This second route may supplement this pathway. All membrane-localized enzymes are coloured dark green in the image. First, dihydroxyacetone phosphate (or glycerone phosphate) from glycolysis is used by the cytosolic enzyme glycerol-3-phosphate dehydrogenase [NAD(+)] to synthesize sn-glycerol 3-phosphate. Second, the mitochondrial outer membrane enzyme glycerol-3-phosphate acyltransferase esterifies an acyl-group to the sn-1 position of sn-glycerol 3-phosphate to form 1-acyl-sn-glycerol 3-phosphate (lysophosphatidic acid or LPA). Third, the enzyme 1-acyl-sn-glycerol-3-phosphate acyltransferase converts LPA into phosphatidic acid (PA or 1,2-diacyl-sn-glycerol 3-phosphate) by esterifying an acyl-group to the sn-2 position of the glycerol backbone. PA is then transferred to the inner mitochondrial membrane to continue cardiolipin synthesis. Fourth, magnesium-dependent phosphatidate cytidylyltransferase catalyzes the conversion of PA into CDP-diacylglycerol. Fifth, CDP-diacylglycerol--glycerol-3-phosphate 3-phosphatidyltransferase synthesizes phosphatidylglycerophosphate (PGP). Sixth, phosphatidylglycerophosphatase and protein-tyrosine phosphatase dephosphorylates PGP to form phosphatidylglycerol (PG). Last, cardiolipin synthase catalyzes the synthesis of cardiolipin by transferring a phosphatidyl group from a second CDP-diacylglycerol to PG. It requires a divalent metal cation cofactor.

## References
PMID 3027100, PMID 3755721, PMID 3015943, PMID 1721057, PMID 16682971, PMID 16141072